One subsystem of The Consensus Genome-Scale Metabolic Model of Yeast (hongzhonglu/digital_cell_course), a genome-scale metabolic model of Saccharomyces cerevisiae S288C: 78 reactions.

1. laurate transport, ER membrane-lipid particle
   laurate [endoplasmic reticulum membrane] <=> laurate [lipid particle]

2. myristate transport, ER membrane-lipid particle
   myristate [endoplasmic reticulum membrane] <=> myristate [lipid particle]

3. lignoceric acid transport, ER membrane-lipid particle
   lignoceric acid [endoplasmic reticulum membrane] <=> lignoceric acid [lipid particle]

4. cerotic acid transport, ER membrane-lipid particle
   cerotic acid [endoplasmic reticulum membrane] <=> cerotic acid [lipid particle]

5. TAG (1-16:0, 2-16:1, 3-16:0) transport, ER membrane-lipid particle
   triglyceride (1-16:0, 2-16:1, 3-16:0) [endoplasmic reticulum membrane] <=> triglyceride (1-16:0, 2-16:1, 3-16:0) [lipid particle]

6. TAG (1-16:0, 2-16:1, 3-16:1) transport, ER membrane-lipid particle
   triglyceride (1-16:0, 2-16:1, 3-16:1) [endoplasmic reticulum membrane] <=> triglyceride (1-16:0, 2-16:1, 3-16:1) [lipid particle]

7. TAG (1-16:0, 2-16:1, 3-18:0) transport, ER membrane-lipid particle
   triglyceride (1-16:0, 2-16:1, 3-18:0) [endoplasmic reticulum membrane] <=> triglyceride (1-16:0, 2-16:1, 3-18:0) [lipid particle]

8. TAG (1-16:0, 2-16:1, 3-18:1) transport, ER membrane-lipid particle
   triglyceride (1-16:0, 2-16:1, 3-18:1) [endoplasmic reticulum membrane] <=> triglyceride (1-16:0, 2-16:1, 3-18:1) [lipid particle]

9. TAG (1-16:1, 2-16:1, 3-16:0) transport, ER membrane-lipid particle
   triglyceride (1-16:1, 2-16:1, 3-16:0) [endoplasmic reticulum membrane] <=> triglyceride (1-16:1, 2-16:1, 3-16:0) [lipid particle]

10. TAG (1-16:1, 2-16:1, 3-16:1) transport, ER membrane-lipid particle
   triglyceride (1-16:1, 2-16:1, 3-16:1) [endoplasmic reticulum membrane] <=> triglyceride (1-16:1, 2-16:1, 3-16:1) [lipid particle]

11. TAG (1-16:1, 2-16:1, 3-18:0) transport, ER membrane-lipid particle
   triglyceride (1-16:1, 2-16:1, 3-18:0) [endoplasmic reticulum membrane] <=> triglyceride (1-16:1, 2-16:1, 3-18:0) [lipid particle]

12. TAG (1-16:1, 2-16:1, 3-18:1) transport, ER membrane-lipid particle
   triglyceride (1-16:1, 2-16:1, 3-18:1) [endoplasmic reticulum membrane] <=> triglyceride (1-16:1, 2-16:1, 3-18:1) [lipid particle]

13. TAG (1-18:0, 2-16:1, 3-16:0) transport, ER membrane-lipid particle
   triglyceride (1-18:0, 2-16:1, 3-16:0) [endoplasmic reticulum membrane] <=> triglyceride (1-18:0, 2-16:1, 3-16:0) [lipid particle]

14. TAG (1-18:0, 2-16:1, 3-16:1) transport, ER membrane-lipid particle
   triglyceride (1-18:0, 2-16:1, 3-16:1) [endoplasmic reticulum membrane] <=> triglyceride (1-18:0, 2-16:1, 3-16:1) [lipid particle]

15. TAG (1-18:0, 2-16:1, 3-18:0) transport, ER membrane-lipid particle
   triglyceride (1-18:0, 2-16:1, 3-18:0) [endoplasmic reticulum membrane] <=> triglyceride (1-18:0, 2-16:1, 3-18:0) [lipid particle]

16. TAG (1-18:0, 2-16:1, 3-18:1) transport, ER membrane-lipid particle
   triglyceride (1-18:0, 2-16:1, 3-18:1) [endoplasmic reticulum membrane] <=> triglyceride (1-18:0, 2-16:1, 3-18:1) [lipid particle]

17. TAG (1-18:1, 2-16:1, 3-16:0) transport, ER membrane-lipid particle
   triglyceride (1-18:1, 2-16:1, 3-16:0) [endoplasmic reticulum membrane] <=> triglyceride (1-18:1, 2-16:1, 3-16:0) [lipid particle]

18. TAG (1-18:1, 2-16:1, 3-16:1) transport, ER membrane-lipid particle
   triglyceride (1-18:1, 2-16:1, 3-16:1) [endoplasmic reticulum membrane] <=> triglyceride (1-18:1, 2-16:1, 3-16:1) [lipid particle]

19. TAG (1-18:1, 2-16:1, 3-18:0) transport, ER membrane-lipid particle
   triglyceride (1-18:1, 2-16:1, 3-18:0) [endoplasmic reticulum membrane] <=> triglyceride (1-18:1, 2-16:1, 3-18:0) [lipid particle]

20. TAG (1-18:1, 2-16:1, 3-18:1) transport, ER membrane-lipid particle
   triglyceride (1-18:1, 2-16:1, 3-18:1) [endoplasmic reticulum membrane] <=> triglyceride (1-18:1, 2-16:1, 3-18:1) [lipid particle]

21. TAG (1-16:0, 2-18:1, 3-16:0) transport, ER membrane-lipid particle
   triglyceride (1-16:0, 2-18:1, 3-16:0) [endoplasmic reticulum membrane] <=> triglyceride (1-16:0, 2-18:1, 3-16:0) [lipid particle]

22. TAG (1-16:0, 2-18:1, 3-16:1) transport, ER membrane-lipid particle
   triglyceride (1-16:0, 2-18:1, 3-16:1) [endoplasmic reticulum membrane] <=> triglyceride (1-16:0, 2-18:1, 3-16:1) [lipid particle]

23. TAG (1-16:0, 2-18:1, 3-18:0) transport, ER membrane-lipid particle
   triglyceride (1-16:0, 2-18:1, 3-18:0) [endoplasmic reticulum membrane] <=> triglyceride (1-16:0, 2-18:1, 3-18:0) [lipid particle]

24. TAG (1-16:0, 2-18:1, 3-18:1) transport, ER membrane-lipid particle
   triglyceride (1-16:0, 2-18:1, 3-18:1) [endoplasmic reticulum membrane] <=> triglyceride (1-16:0, 2-18:1, 3-18:1) [lipid particle]

25. TAG (1-16:1, 2-18:1, 3-16:0) transport, ER membrane-lipid particle
   triglyceride (1-16:1, 2-18:1, 3-16:0) [endoplasmic reticulum membrane] <=> triglyceride (1-16:1, 2-18:1, 3-16:0) [lipid particle]

26. TAG (1-16:1, 2-18:1, 3-16:1) transport, ER membrane-lipid particle
   triglyceride (1-16:1, 2-18:1, 3-16:1) [endoplasmic reticulum membrane] <=> triglyceride (1-16:1, 2-18:1, 3-16:1) [lipid particle]

27. TAG (1-16:1, 2-18:1, 3-18:0) transport, ER membrane-lipid particle
   triglyceride (1-16:1, 2-18:1, 3-18:0) [endoplasmic reticulum membrane] <=> triglyceride (1-16:1, 2-18:1, 3-18:0) [lipid particle]

28. TAG (1-16:1, 2-18:1, 3-18:1) transport, ER membrane-lipid particle
   triglyceride (1-16:1, 2-18:1, 3-18:1) [endoplasmic reticulum membrane] <=> triglyceride (1-16:1, 2-18:1, 3-18:1) [lipid particle]

29. TAG (1-18:0, 2-18:1, 3-16:0) transport, ER membrane-lipid particle
   triglyceride (1-18:0, 2-18:1, 3-16:0) [endoplasmic reticulum membrane] <=> triglyceride (1-18:0, 2-18:1, 3-16:0) [lipid particle]

30. TAG (1-18:0, 2-18:1, 3-16:1) transport, ER membrane-lipid particle
   triglyceride (1-18:0, 2-18:1, 3-16:1) [endoplasmic reticulum membrane] <=> triglyceride (1-18:0, 2-18:1, 3-16:1) [lipid particle]

31. TAG (1-18:0, 2-18:1, 3-18:0) transport, ER membrane-lipid particle
   triglyceride (1-18:0, 2-18:1, 3-18:0) [endoplasmic reticulum membrane] <=> triglyceride (1-18:0, 2-18:1, 3-18:0) [lipid particle]

32. TAG (1-18:0, 2-18:1, 3-18:1) transport, ER membrane-lipid particle
   triglyceride (1-18:0, 2-18:1, 3-18:1) [endoplasmic reticulum membrane] <=> triglyceride (1-18:0, 2-18:1, 3-18:1) [lipid particle]

33. TAG (1-18:1, 2-18:1, 3-16:0) transport, ER membrane-lipid particle
   triglyceride (1-18:1, 2-18:1, 3-16:0) [endoplasmic reticulum membrane] <=> triglyceride (1-18:1, 2-18:1, 3-16:0) [lipid particle]

34. TAG (1-18:1, 2-18:1, 3-16:1) transport, ER membrane-lipid particle
   triglyceride (1-18:1, 2-18:1, 3-16:1) [endoplasmic reticulum membrane] <=> triglyceride (1-18:1, 2-18:1, 3-16:1) [lipid particle]

35. TAG (1-18:1, 2-18:1, 3-18:0) transport, ER membrane-lipid particle
   triglyceride (1-18:1, 2-18:1, 3-18:0) [endoplasmic reticulum membrane] <=> triglyceride (1-18:1, 2-18:1, 3-18:0) [lipid particle]

36. TAG (1-18:1, 2-18:1, 3-18:1) transport, ER membrane-lipid particle
   triglyceride (1-18:1, 2-18:1, 3-18:1) [endoplasmic reticulum membrane] <=> triglyceride (1-18:1, 2-18:1, 3-18:1) [lipid particle]

37. episterol transport, ER membrane-lipid particle
   episterol [endoplasmic reticulum membrane] <=> episterol [lipid particle]

38. fecosterol transport, ER membrane-lipid particle
   fecosterol [endoplasmic reticulum membrane] <=> fecosterol [lipid particle]

39. lanosterol transport, ER membrane-lipid particle
   lanosterol [endoplasmic reticulum membrane] <=> lanosterol [lipid particle]

40. zymosterol transport, ER membrane-lipid particle
   zymosterol [endoplasmic reticulum membrane] <=> zymosterol [lipid particle]

41. ergosteryl palmitoleate transport, ER membrane-lipid particle
   ergosteryl palmitoleate [endoplasmic reticulum membrane] <=> ergosteryl palmitoleate [lipid particle]

42. ergosteryl oleate transport, ER membrane-lipid particle
   ergosteryl oleate [endoplasmic reticulum membrane] <=> ergosteryl oleate [lipid particle]

43. episteryl palmitoleate transport, ER membrane-lipid particle
   episteryl palmitoleate [endoplasmic reticulum membrane] <=> episteryl palmitoleate [lipid particle]

44. episteryl oleate transport, ER membrane-lipid particle
   episteryl oleate [endoplasmic reticulum membrane] <=> episteryl oleate [lipid particle]

45. fecosteryl palmitoleate transport, ER membrane-lipid particle
   fecosteryl palmitoleate [endoplasmic reticulum membrane] <=> fecosteryl palmitoleate [lipid particle]

46. fecosteryl oleate transport, ER membrane-lipid particle
   fecosteryl oleate [endoplasmic reticulum membrane] <=> fecosteryl oleate [lipid particle]

47. lanosteryl palmitoleate transport, ER membrane-lipid particle
   lanosteryl palmitoleate [endoplasmic reticulum membrane] <=> lanosteryl palmitoleate [lipid particle]

48. lanosteryl oleate transport, ER membrane-lipid particle
   lanosteryl oleate [endoplasmic reticulum membrane] <=> lanosteryl oleate [lipid particle]

49. zymosteryl palmitoleate transport, ER membrane-lipid particle
   zymosteryl palmitoleate [endoplasmic reticulum membrane] <=> zymosteryl palmitoleate [lipid particle]

50. zymosteryl oleate transport, ER membrane-lipid particle
   zymosteryl oleate [endoplasmic reticulum membrane] <=> zymosteryl oleate [lipid particle]

51. phosphatidylcholine (1-16:0, 2-16:1) transport, ER membrane-lipid particle
   phosphatidylcholine (1-16:0, 2-16:1) [endoplasmic reticulum membrane] <=> phosphatidylcholine (1-16:0, 2-16:1) [lipid particle]

52. phosphatidylcholine (1-16:1, 2-16:1) transport, ER membrane-lipid particle
   phosphatidylcholine (1-16:1, 2-16:1) [endoplasmic reticulum membrane] <=> phosphatidylcholine (1-16:1, 2-16:1) [lipid particle]

53. phosphatidylcholine (1-18:0, 2-16:1) transport, ER membrane-lipid particle
   phosphatidylcholine (1-18:0, 2-16:1) [endoplasmic reticulum membrane] <=> phosphatidylcholine (1-18:0, 2-16:1) [lipid particle]

54. phosphatidylcholine (1-18:1, 2-16:1) transport, ER membrane-lipid particle
   phosphatidylcholine (1-18:1, 2-16:1) [endoplasmic reticulum membrane] <=> phosphatidylcholine (1-18:1, 2-16:1) [lipid particle]

55. phosphatidylcholine (1-16:0, 2-18:1) transport, ER membrane-lipid particle
   phosphatidylcholine (1-16:0, 2-18:1) [endoplasmic reticulum membrane] <=> phosphatidylcholine (1-16:0, 2-18:1) [lipid particle]

56. phosphatidylcholine (1-16:1, 2-18:1) transport, ER membrane-lipid particle
   phosphatidylcholine (1-16:1, 2-18:1) [endoplasmic reticulum membrane] <=> phosphatidylcholine (1-16:1, 2-18:1) [lipid particle]

57. phosphatidylcholine (1-18:0, 2-18:1) transport, ER membrane-lipid particle
   phosphatidylcholine (1-18:0, 2-18:1) [endoplasmic reticulum membrane] <=> phosphatidylcholine (1-18:0, 2-18:1) [lipid particle]

58. phosphatidylcholine (1-18:1, 2-18:1) transport, ER membrane-lipid particle
   phosphatidylcholine (1-18:1, 2-18:1) [endoplasmic reticulum membrane] <=> phosphatidylcholine (1-18:1, 2-18:1) [lipid particle]

59. phosphatidylethanolamine (1-16:0, 2-16:1) transport, ER membrane-lipid particle
   phosphatidylethanolamine (1-16:0, 2-16:1) [endoplasmic reticulum membrane] <=> phosphatidylethanolamine (1-16:0, 2-16:1) [lipid particle]

60. phosphatidylethanolamine (1-16:1, 2-16:1) transport, ER membrane-lipid particle
   phosphatidylethanolamine (1-16:1, 2-16:1) [endoplasmic reticulum membrane] <=> phosphatidylethanolamine (1-16:1, 2-16:1) [lipid particle]

61. phosphatidylethanolamine (1-18:0, 2-16:1) transport, ER membrane-lipid particle
   phosphatidylethanolamine (1-18:0, 2-16:1) [endoplasmic reticulum membrane] <=> phosphatidylethanolamine (1-18:0, 2-16:1) [lipid particle]

62. phosphatidylethanolamine (1-18:1, 2-16:1) transport, ER membrane-lipid particle
   phosphatidylethanolamine (1-18:1, 2-16:1) [endoplasmic reticulum membrane] <=> phosphatidylethanolamine (1-18:1, 2-16:1) [lipid particle]

63. phosphatidylethanolamine (1-16:0, 2-18:1) transport, ER membrane-lipid particle
   phosphatidylethanolamine (1-16:0, 2-18:1) [endoplasmic reticulum membrane] <=> phosphatidylethanolamine (1-16:0, 2-18:1) [lipid particle]

64. phosphatidylethanolamine (1-16:1, 2-18:1) transport, ER membrane-lipid particle
   phosphatidylethanolamine (1-16:1, 2-18:1) [endoplasmic reticulum membrane] <=> phosphatidylethanolamine (1-16:1, 2-18:1) [lipid particle]

65. phosphatidylethanolamine (1-18:0, 2-18:1) transport, ER membrane-lipid particle
   phosphatidylethanolamine (1-18:0, 2-18:1) [endoplasmic reticulum membrane] <=> phosphatidylethanolamine (1-18:0, 2-18:1) [lipid particle]

66. phosphatidylethanolamine (1-18:1, 2-18:1) transport, ER membrane-lipid particle
   phosphatidylethanolamine (1-18:1, 2-18:1) [endoplasmic reticulum membrane] <=> phosphatidylethanolamine (1-18:1, 2-18:1) [lipid particle]

67. 1-acylglycerophosphocholine (16:0) transport, ER membrane-lipid particle
   1-acylglycerophosphocholine (16:0) [endoplasmic reticulum membrane] <=> 1-acylglycerophosphocholine (16:0) [lipid particle]

68. 1-acylglycerophosphocholine (16:1) transport, ER membrane-lipid particle
   1-acylglycerophosphocholine (16:1) [endoplasmic reticulum membrane] <=> 1-acylglycerophosphocholine (16:1) [lipid particle]

69. 1-acylglycerophosphocholine (18:0) transport, ER membrane-lipid particle
   1-acylglycerophosphocholine (18:0) [endoplasmic reticulum membrane] <=> 1-acylglycerophosphocholine (18:0) [lipid particle]

70. 1-acylglycerophosphocholine (18:1) transport, ER membrane-lipid particle
   1-acylglycerophosphocholine (18:1) [endoplasmic reticulum membrane] <=> 1-acylglycerophosphocholine (18:1) [lipid particle]

71. 1-acylglycerophosphoethanolamine (16:0) transport, ER membrane-lipid particle
   1-acylglycerophosphoethanolamine (16:0) [endoplasmic reticulum membrane] <=> 1-acylglycerophosphoethanolamine (16:0) [lipid particle]

72. 1-acylglycerophosphoethanolamine (16:1) transport, ER membrane-lipid particle
   1-acylglycerophosphoethanolamine (16:1) [endoplasmic reticulum membrane] <=> 1-acylglycerophosphoethanolamine (16:1) [lipid particle]

73. 1-acylglycerophosphoethanolamine (18:0) transport, ER membrane-lipid particle
   1-acylglycerophosphoethanolamine (18:0) [endoplasmic reticulum membrane] <=> 1-acylglycerophosphoethanolamine (18:0) [lipid particle]

74. 1-acylglycerophosphoethanolamine (18:1) transport, ER membrane-lipid particle
   1-acylglycerophosphoethanolamine (18:1) [endoplasmic reticulum membrane] <=> 1-acylglycerophosphoethanolamine (18:1) [lipid particle]

75. phosphatidate (1-16:0, 2-18:1) transport, lipid particle-ER membrane
   phosphatidate (1-16:0, 2-18:1) [lipid particle] <=> phosphatidate (1-16:0, 2-18:1) [endoplasmic reticulum membrane]

76. phosphatidate (1-16:1, 2-18:1) transport, lipid particle-ER membrane
   phosphatidate (1-16:1, 2-18:1) [lipid particle] <=> phosphatidate (1-16:1, 2-18:1) [endoplasmic reticulum membrane]

77. phosphatidate (1-18:0, 2-18:1) transport, lipid particle-ER membrane
   phosphatidate (1-18:0, 2-18:1) [lipid particle] <=> phosphatidate (1-18:0, 2-18:1) [endoplasmic reticulum membrane]

78. phosphatidate (1-18:1, 2-18:1) transport, lipid particle-ER membrane
   phosphatidate (1-18:1, 2-18:1) [lipid particle] <=> phosphatidate (1-18:1, 2-18:1) [endoplasmic reticulum membrane]

Subsystem: Transport [erm, lp]